A KEGG organism pathway
Organism: Streptococcus pneumoniae Taiwan19F-14 (serotype 19F) (Prokaryotes > Bacteria > Bacilli > Streptococcus)
Derived from the reference map by orthology, which does not show that the pathway is active here.

Reactions:
  Phosphatidate => CDP-diacylglycerol. CTP + Phosphatidate <=> Diphosphate + CDP-diacylglycerol (R01799, EC 2.7.7.41). Catalysed by phosphatidate cytidylyltransferase: cdsA (SPT_0309).
  sn-Glycero-3-phosphocholine => sn-Glycerol 3-phosphate + Choline. sn-Glycero-3-phosphocholine + H2O <=> Choline + sn-Glycerol 3-phosphate (R01030, EC 3.1.4.46). Catalysed by glycerophosphoryl diester phosphodiesterase: SPT_1210.
  sn-Glycerol 3-phosphate <=> Glycerone phosphate. sn-Glycerol 3-phosphate + NAD+ <=> Glycerone phosphate + NADH + H+ (R00842, EC 1.1.1.94). Catalysed by glycerol-3-phosphate dehydrogenase (NAD(P)+): SPT_2101.
  1-Acyl-sn-glycerol 3-phosphate => Phosphatidate. Phosphatidate + CoA <=> 1-Acyl-sn-glycerol 3-phosphate + Acyl-CoA (R02241, EC 2.3.1.51). Catalysed by 1-acyl-sn-glycerol-3-phosphate acyltransferase: SPT_1563.
  sn-Glycerol 3-phosphate <=> Glycerone phosphate. sn-Glycerol 3-phosphate + NADP+ <=> Glycerone phosphate + NADPH + H+ (R00844, EC 1.1.1.94). Catalysed by glycerol-3-phosphate dehydrogenase (NAD(P)+): SPT_2101.
  sn-Glycerol 3-phosphate <=> Glycerone phosphate. sn-Glycerol 3-phosphate + Oxygen <=> Glycerone phosphate + Hydrogen peroxide (R00846, EC 1.1.3.21). Catalysed by alpha-glycerophosphate oxidase: SPT_2200.
  sn-Glycerol 3-phosphate => 1-Acyl-sn-glycerol 3-phosphate. Acyl phosphate + sn-Glycerol 3-phosphate <=> 1-Acyl-sn-glycerol 3-phosphate + Orthophosphate (R12241, EC 2.3.1.275). Catalysed by acyl phosphate:glycerol-3-phosphate acyltransferase: SPT_1352.
  sn-Glycero-3-phosphoethanolamine => Ethanolamine + sn-Glycerol 3-phosphate. sn-Glycero-3-phosphoethanolamine + H2O <=> Ethanolamine + sn-Glycerol 3-phosphate (R01470, EC 3.1.4.46). Catalysed by glycerophosphoryl diester phosphodiesterase: SPT_1210.
  CDP-diacylglycerol => Phosphatidylglycerophosphate. CDP-diacylglycerol + sn-Glycerol 3-phosphate <=> CMP + Phosphatidylglycerophosphate (R01801, EC 2.7.8.5). Catalysed by CDP-diacylglycerol---glycerol-3-phosphate 3-phosphatidyltransferase: pgsA (SPT_2240).
  Phosphatidylglycerophosphate => Phosphatidylglycerol. Phosphatidylglycerophosphate + H2O <=> Phosphatidylglycerol + Orthophosphate (R02029, EC 3.1.3.27). Catalysed by phosphatidylglycerophosphatase: yqeG (SPT_1688).
  Phosphatidylglycerol => Cardiolipin. 2 Phosphatidylglycerol <=> Cardiolipin + Glycerol (R07390, EC 2.7.8.-). Catalysed by cardiolipin synthase A/B: SPT_0247.

This pathway is Glycerophospholipid metabolism - Streptococcus pneumoniae Taiwan19F-14 (serotype 19F).
KEGG pathway snt00564
Class: Metabolism > Lipid metabolism
